Pathway: Inositol phosphate metabolism - Geobacter sp. FeAm09
KEGG pathway gef00562
Organism: Geobacter sp. FeAm09 (Prokaryotes > Bacteria > Thermodesulfobacteriota > Geobacter)
Projected from a reference pathway through KEGG orthologs, so not all of it need apply to this organism.
Class: Metabolism > Carbohydrate metabolism

Reactions
* 1D-myo-Inositol 3-phosphate => myo-Inositol. 1D-myo-Inositol 3-phosphate + H2O <=> myo-Inositol + Orthophosphate (R01187, EC 3.1.3.25). Catalysed by myo-inositol-1(or 4)-monophosphatase: FO488_00930.
* Inositol 1-phosphate => myo-Inositol. Inositol 1-phosphate + H2O <=> myo-Inositol + Orthophosphate (R01185, EC 3.1.3.25). Catalysed by myo-inositol-1(or 4)-monophosphatase: FO488_00930.
* Glycerone phosphate => D-Glyceraldehyde 3-phosphate. D-Glyceraldehyde 3-phosphate <=> Glycerone phosphate (R01015, EC 5.3.1.1). Catalysed by triosephosphate isomerase (TIM): FO488_10905.
* myo-Inositol 4-phosphate => myo-Inositol. myo-Inositol 4-phosphate + H2O <=> myo-Inositol + Orthophosphate (R01186, EC 3.1.3.25). Catalysed by myo-inositol-1(or 4)-monophosphatase: FO488_00930.
